UDP-N-acetyl-D-glucosamine biosynthesis I in an organism or community that the file does not name
Subsystem of TRUNC_070 (petemeng/metagenomics-best-practices), a genome-scale metabolic model of an organism or community that the file does not name. It holds 9 reactions and 3 genes.

reaction | equation | compartment | EC | gene rule | PMID
D-glucose-6-phosphate aldose-ketose-isomerase | D-glucose-6-phosphate ⇌ D-fructose-6-phosphate | cytosol | 5.3.1.9 | TRUNC_070__k141_56029_10 | -
L-glutamine:D-fructose-6-phosphate isomerase (deaminating) | L-Glutamine + D-fructose-6-phosphate ⇌ L-Glutamate + D-Glucosamine phosphate | cytosol | 2.6.1.16 | TRUNC_070__k141_33473_21 | -
L-glutamine:D-fructose-6-phosphate isomerase (deaminating) | L-Glutamine + 6-O-phosphonato-beta-D-fructofuranose ⇌ L-Glutamate + D-Glucosamine phosphate | cytosol | 2.6.1.16 | TRUNC_070__k141_33473_21 | -
D-Glucosamine 1-phosphate 1,6-phosphomutase | D-Glucosamine1-phosphate ⇌ D-Glucosamine phosphate | cytosol | 5.4.2.10 | - | -
beta-D-Glucose 6-phosphate ketol-isomerase | beta-D-Glucose 6-phosphate ⇌ D-fructose-6-phosphate | cytosol | 5.3.1.9 | TRUNC_070__k141_56029_10 | -
alpha-D-Glucose 6-phosphate ketol-isomerase | D-glucose-6-phosphate ⇌ beta-D-Glucose 6-phosphate | cytosol | 5.3.1.9 | TRUNC_070__k141_56029_10 | -
Acetyl-CoA:D-glucosamine-1-phosphate N-acetyltransferase | Acetyl-CoA + D-Glucosamine1-phosphate → H+ + CoA + N-Acetyl-D-glucosamine1-phosphate | cytosol | 2.3.1.157 | TRUNC_070__k141_33473_20 | -
UTP:N-acetyl-alpha-D-glucosamine-1-phosphate uridylyltransferase | UTP + N-Acetyl-D-glucosamine1-phosphate ⇌ PPi + UDP-N-acetylglucosamine | cytosol | 2.7.7.23 | TRUNC_070__k141_33473_20 | -
alpha-D-Glucose 6-phosphate ketol-isomerase | 6-O-phosphonato-alpha-D-glucopyranose ⇌ 6-O-phosphonato-beta-D-fructofuranose | cytosol | 5.3.1.9 | TRUNC_070__k141_56029_10 | -